One subsystem of 376_genome (pavan-kumar-s/community_modelling), a genome-scale metabolic model of an organism or community that the file does not name: 15 reactions and 9 genes.

1. cellobiose glucohydrolase, EC 3.2.1.21
   H2O + CELB -> 2 beta-D-Glucose  (cytosol)
   Genes: NODE_1_293043_295322 or NODE_1_14626_12542 or NODE_1_1093089_1090816 or NODE_1_269923_267686 or NODE_1_265211_267409 or NODE_1_1311825_1314161 or NODE_6_427084_429270 or NODE_8_27611_29788 or NODE_9_155139_157379

2. cellobiose glucohydrolase, EC 3.2.1.21
   H2O + CELB -> 2 D-Glucose  (cytosol)
   Genes: NODE_1_293043_295322 or NODE_1_14626_12542 or NODE_1_1093089_1090816 or NODE_1_269923_267686 or NODE_1_265211_267409 or NODE_1_1311825_1314161 or NODE_6_427084_429270 or NODE_8_27611_29788 or NODE_9_155139_157379

3. beta-glucosidase (methyl-alpha-D-glucoside), EC 3.2.1.21
   H2O + alpha-Methyl-D-glucoside <-> D-Glucose + Methanol  (cytosol)
   Genes: NODE_1_293043_295322 or NODE_1_14626_12542 or NODE_1_1093089_1090816 or NODE_1_269923_267686 or NODE_1_265211_267409 or NODE_1_1311825_1314161 or NODE_6_427084_429270 or NODE_8_27611_29788 or NODE_9_155139_157379

4. beta-glucosidase, EC 3.2.1.21
   H2O + beta-Methylglucoside <-> D-Glucose + Methanol  (cytosol)
   Genes: NODE_1_293043_295322 or NODE_1_14626_12542 or NODE_1_1093089_1090816 or NODE_1_269923_267686 or NODE_1_265211_267409 or NODE_1_1311825_1314161 or NODE_6_427084_429270 or NODE_8_27611_29788 or NODE_9_155139_157379

5. beta-D-Glucosyl-2-coumarinate glucohydrolase, EC 3.2.1.21
   H2O + beta-D-Glucosyl-2-coumarinate -> D-Glucose + 2-Coumarinate  (cytosol)
   Genes: NODE_1_293043_295322 or NODE_1_14626_12542 or NODE_1_1093089_1090816 or NODE_1_269923_267686 or NODE_1_265211_267409 or NODE_1_1311825_1314161 or NODE_6_427084_429270 or NODE_8_27611_29788 or NODE_9_155139_157379

6. D-Glucoside glucohydrolase, EC 3.2.1.21
   H2O + D-Glucoside -> D-Glucose + ROH  (cytosol)
   Genes: NODE_1_293043_295322 or NODE_1_14626_12542 or NODE_1_1093089_1090816 or NODE_1_269923_267686 or NODE_1_265211_267409 or NODE_1_1311825_1314161 or NODE_6_427084_429270 or NODE_8_27611_29788 or NODE_9_155139_157379

7. Cyanoglycoside glucohydrolase, EC 3.2.1.21
   H2O + Cyanoglycoside -> D-Glucose + Cyanohydrin  (cytosol)
   Genes: NODE_1_293043_295322 or NODE_1_14626_12542 or NODE_1_1093089_1090816 or NODE_1_269923_267686 or NODE_1_265211_267409 or NODE_1_1311825_1314161 or NODE_6_427084_429270 or NODE_8_27611_29788 or NODE_9_155139_157379

8. cellobiose glucohydrolase, EC 3.2.1.21
   H2O + beta-Cellobiose -> 2 beta-D-Glucose  (cytosol)
   Genes: NODE_1_293043_295322 or NODE_1_14626_12542 or NODE_1_1093089_1090816 or NODE_1_269923_267686 or NODE_1_265211_267409 or NODE_1_1311825_1314161 or NODE_6_427084_429270 or NODE_8_27611_29788 or NODE_9_155139_157379

9. cellobiose glucohydrolase, EC 3.2.1.21
   H2O + alpha-Cellobiose -> 2 ALPHA-D-GLUCOSE  (cytosol)
   Genes: NODE_1_293043_295322 or NODE_1_14626_12542 or NODE_1_1093089_1090816 or NODE_1_269923_267686 or NODE_1_265211_267409 or NODE_1_1311825_1314161 or NODE_6_427084_429270 or NODE_8_27611_29788 or NODE_9_155139_157379

10. Cyanoglycoside glucohydrolase, EC 3.2.1.21
   H2O + Cyanoglycoside -> beta-D-Glucose + Cyanohydrin  (cytosol)
   Genes: NODE_1_293043_295322 or NODE_1_14626_12542 or NODE_1_1093089_1090816 or NODE_1_269923_267686 or NODE_1_265211_267409 or NODE_1_1311825_1314161 or NODE_6_427084_429270 or NODE_8_27611_29788 or NODE_9_155139_157379

11. Cyanoglycoside glucohydrolase, EC 3.2.1.21
   H2O + Cyanoglycoside -> Cyanohydrin + ALPHA-D-GLUCOSE  (cytosol)
   Genes: NODE_1_293043_295322 or NODE_1_14626_12542 or NODE_1_1093089_1090816 or NODE_1_269923_267686 or NODE_1_265211_267409 or NODE_1_1311825_1314161 or NODE_6_427084_429270 or NODE_8_27611_29788 or NODE_9_155139_157379

12. beta-D-Glucosyl-2-coumarinate glucohydrolase, EC 3.2.1.21
   H2O + beta-D-Glucosyl-2-coumarinate -> beta-D-Glucose + 2-Coumarinate  (cytosol)
   Genes: NODE_1_293043_295322 or NODE_1_14626_12542 or NODE_1_1093089_1090816 or NODE_1_269923_267686 or NODE_1_265211_267409 or NODE_1_1311825_1314161 or NODE_6_427084_429270 or NODE_8_27611_29788 or NODE_9_155139_157379

13. beta-D-Glucosyl-2-coumarinate glucohydrolase, EC 3.2.1.21
   H2O + beta-D-Glucosyl-2-coumarinate -> 2-Coumarinate + ALPHA-D-GLUCOSE  (cytosol)
   Genes: NODE_1_293043_295322 or NODE_1_14626_12542 or NODE_1_1093089_1090816 or NODE_1_269923_267686 or NODE_1_265211_267409 or NODE_1_1311825_1314161 or NODE_6_427084_429270 or NODE_8_27611_29788 or NODE_9_155139_157379

14. 1,4-beta-D-Glucan glucohydrolase, EC 3.2.1.21
   H2O + Cellulose -> beta-D-Glucose  (cytosol)
   Genes: NODE_1_293043_295322 or NODE_1_14626_12542 or NODE_1_1093089_1090816 or NODE_1_269923_267686 or NODE_1_265211_267409 or NODE_1_1311825_1314161 or NODE_6_427084_429270 or NODE_8_27611_29788 or NODE_9_155139_157379

15. Extracellular cellulose degradation, EC 3.2.1.21
   499 H2O + Cellulose-e0 -> 500 D-Glucose  (extracellular space)
   Genes: NODE_1_293043_295322 or NODE_1_14626_12542 or NODE_1_1093089_1090816 or NODE_1_269923_267686 or NODE_1_265211_267409 or NODE_1_1311825_1314161 or NODE_6_427084_429270 or NODE_8_27611_29788 or NODE_9_155139_157379

Subsystem: linustatin bioactivation